One subsystem of AGORA2 Clostridioides difficile QCD 76w55, a genome-scale metabolic model of Clostridioides difficile QCD 76w55, version 2.01: 12 reactions and 26 genes.

1. Amide hydrolase
   Amide + Water ⇌ R total + Ammonium  (cytosol)
   Genes: (UAA_RS0212380 or UAA_RS0203355 or WP_009892601.1) or (UAA_RS0218030 or WP_009891628.1)

2. cyclic 2,3-diphosphoglycerate synthase
   2,3-bisphosphonato-D-glycerate(5-) + ATP + proton ⇌ ADP + Cyclic 2,3-bisphospho-D-glycerate + hydrogenphosphate  (cytosol)
   Genes: UAA_RS0201980 or WP_009887828.1

3. D-Glyceraldehyde 3-phosphate phosphatase
   L-arginine + Glyceraldehyde 3-phosphate ⇌ proton + L-N2-(2-Carboxyethyl)arginine + hydrogenphosphate  (cytosol)
   Genes: UAA_RS0202415 or murA [WP_003420721.1]

4. Carboxylic Acid Dissociation, EC 4.2.1.1
   Carbon dioxide + Water ⇌ proton + Bicarbonate  (cytosol)
   Genes: KNZ77_RS10830 [WP_003423380.1] or UAA_RS0213095

5. Peptidylproline Cis-Trans-Isomerase, EC 5.2.1.8
   Peptidylproline-(Omega=0) ⇌ Peptidylproline-(Omega=180)  (cytosol)
   Genes: WP_009893120.1 or KNZ77_RS06590 [WP_009889131.1]

6. alcohol:NAD+ oxidoreductase
   2-Hydroxymethylnaphthalene + Nicotinamide adenine dinucleotide ⇌ 2-Naphthaldehyde + proton + Nicotinamide adenine dinucleotide - reduced  (cytosol)
   Genes: WP_009893327.1 or UAA_RS0216655 or UAA_RS0217370 or UAA_RS0213665 or WP_009888114.1 or UAA_RS0216855 or UAA_RS0203555 or WP_003440005.1

7. alcohol:NAD+ oxidoreductase
   1-Hydroxymethylnaphthalene + Nicotinamide adenine dinucleotide ⇌ 1-Naphthaldehyde + proton + Nicotinamide adenine dinucleotide - reduced  (cytosol)
   Genes: UAA_RS0213665 or UAA_RS0217370 or UAA_RS0216655 or WP_009893327.1 or WP_003440005.1 or UAA_RS0216855 or WP_009888114.1 or UAA_RS0203555

8. primary_alcohol:NAD+ oxidoreductase
   Primary alcohol + Nicotinamide adenine dinucleotide ⇌ Aldehyde + proton + Nicotinamide adenine dinucleotide - reduced  (cytosol)
   Genes: UAA_RS0213665 or UAA_RS0217370 or WP_009893327.1 or UAA_RS0216655 or WP_003440005.1 or WP_009888114.1 or UAA_RS0203555 or UAA_RS0216855

9. Aldehyde:oxygen oxidoreductase
   Aldehyde + Water + O2 → R total + Hydrogen peroxide + proton  (cytosol)
   Genes: WP_009893443.1 or WP_009890192.1 or WP_009890206.1

10. [Acetyl-CoA carboxylase] phosphate phosphohydrolase
   [Acetyl-CoA carboxylase] phosphate + Water ⇌ [Acetyl-CoA carboxylase] + proton + hydrogenphosphate  (cytosol)
   Genes: KNZ77_RS11125 [WP_009890462.1] or KNZ77_RS17520 [WP_003437844.1]

11. Secondary_alcohol:NAD+ oxidoreductase
   Secondary alcohol + Nicotinamide adenine dinucleotide ⇌ proton + Ketone + Nicotinamide adenine dinucleotide - reduced  (cytosol)
   Genes: UAA_RS0213665 or UAA_RS0217370 or WP_009893327.1 or UAA_RS0216655 or WP_003440005.1 or UAA_RS0203555 or WP_009888114.1 or UAA_RS0216855

12. (S)-Methylmalonate Semialdehyde:Oxygen Oxidoreductase Valine, Leucine And Isoleucine Degradation, EC 1.2.3.1
   Methylmalonate + Hydrogen peroxide + proton ⇌ 2-methyl-3-oxopropanoate + Water + O2  (cytosol)
   Genes: WP_009890206.1 or WP_009890192.1 or WP_009893443.1

Genes: WP_009893443.1, WP_009890192.1, WP_009890206.1, UAA_RS0212380, UAA_RS0203355, WP_009892601.1, UAA_RS0218030, WP_009891628.1, UAA_RS0201980, WP_009887828.1, UAA_RS0202415, murA, KNZ77_RS10830, UAA_RS0213095, WP_009893120.1, KNZ77_RS06590, WP_009893327.1, UAA_RS0216655, UAA_RS0217370, UAA_RS0213665, WP_009888114.1, UAA_RS0216855, UAA_RS0203555, WP_003440005.1, KNZ77_RS11125, KNZ77_RS17520

Subsystem: Miscellaneous